One subsystem of E. coli iJR904 (bioasp/meneco-pp), a genome-scale metabolic model of an organism or community that the file does not name: 5 reactions.
The model file names no subsystems; reactions are grouped by the subsystem or pathway that their identifiers have in BiGG, VMH, KEGG or MetaCyc, so a group may be only a fragment of its pathway.

reaction | equation | compartment | EC | gene rule | PMID
Acetate kinase | Acetate + ATP C10H12N5O13P3 <-> ADP C10H12N5O10P2 + Acetyl phosphate | cytosol | 2.7.2.1, 2.7.2.15 | - | -
Alcohol dehydrogenase (ethanol) | Ethanol + NAD+ <-> H+ + Acetaldehyde + NADH | cytosol | 1.1.1.1, 1.1.1.71 | - | -
Oxaloacetate decarboxylase | H+ + Oxaloacetate -> Pyruvate + CO2 | cytosol | 1.1.1.38, 1.1.1.40, 4.1.1.3 | - | -
Pyruvate formate lyase | CoA + Pyruvate -> Formate + Acetyl-CoA | cytosol | 2.3.1.54 | - | -
Formate-hydrogen lyase | Formate + H+ -> CO2 + Hydrogen | cytosol | - | - | -

Subsystem: Pyruvate metabolism